Glycosylphosphatidylinositol (GPI)-anchor biosynthesis in an organism or community that the file does not name
Subsystem of HepG2model_modified (SysBioChalmers/EnzymeConstrained_humanModels), a genome-scale metabolic model of an organism or community that the file does not name. It holds 29 reactions and 23 genes.

- PI pool + UDP-N-acetylglucosamine → N-acetyl-D-glucosaminylphosphatidylinositol + UDP in the cytosol. HMR_8379 (EC 2.4.1.198), encoded by PIGQ or PIGH or PIGC or PYURF or PIGA or PIGP.
- H2O + N-acetyl-D-glucosaminylphosphatidylinositol → 6-(alpha-D-glucosaminyl)-1-phosphatidyl-1D-myo-inositol + acetate in the cytosol. HMR_8380 (EC 3.5.1.89), encoded by PIGL.
- 6-(alpha-D-glucosaminyl)-1-phosphatidyl-1D-myo-inositol + palmitoyl-CoA → CoA + glucosaminyl-acylphosphatidylinositol in the cytosol. HMR_8381 (EC 2.3.-.-), encoded by PIGW.
- PI pool + UDP-N-acetylglucosamine → N-acetyl-D-glucosaminylphosphatidylinositol + UDP in the endoplasmic reticulum. HMR_7185 (EC 2.4.1.198), encoded by PIGQ or PIGH or PIGC or PYURF or PIGA or PIGP.
- H2O + N-acetyl-D-glucosaminylphosphatidylinositol → 6-(alpha-D-glucosaminyl)-1-phosphatidyl-1D-myo-inositol + acetate in the endoplasmic reticulum. HMR_7186 (EC 3.5.1.89), encoded by PIGL.
- 6-(alpha-D-glucosaminyl)-1-phosphatidyl-1D-myo-inositol + palmitoyl-CoA → CoA + glucosaminyl-acylphosphatidylinositol in the endoplasmic reticulum. HMR_7187 (EC 2.3.-.-), encoded by PIGW.
- dolichyl-phosphate-D-mannose + glucosaminyl-acylphosphatidylinositol → dolichyl-phosphate + mgacpail heparan sulfate in the endoplasmic reticulum. HMR_8383 (EC 2.4.1.-), encoded by PIGM or PIGX.
- dolichyl-phosphate-D-mannose + mgacpail heparan sulfate → dolichyl-phosphate + m2gacpail heparan sulfate in the endoplasmic reticulum. HMR_8384 (EC 2.4.1.-), encoded by PIGV.
- dolichyl-phosphate-D-mannose + m2gacpail heparan sulfate → dolichyl-phosphate + m3gacpail heparan sulfate in the endoplasmic reticulum. HMR_8385 (EC 2.4.1.-), encoded by PIGB.
- m3gacpail heparan sulfate + PE-LD pool → 1,2-diacylglycerol-LD-PE pool + em3gacpail heparan sulfate in the endoplasmic reticulum. HMR_8393, encoded by PIGF or PIGO or PIGG.
- em3gacpail heparan sulfate + PE-LD pool → 1,2-diacylglycerol-LD-PE pool + emem2gacpail heparan sulfate in the endoplasmic reticulum. HMR 8395, encoded by PIGF or PIGG.
- emem2gacpail heparan sulfate + PE-LD pool → 1,2-diacylglycerol-LD-PE pool + gpi heparan sulfate in the endoplasmic reticulum. HMR 8399 (EC 2.7.-.-), encoded by PIGN.
- glycophosphatidylinositol-(GPI)-anchored-protein-precursor + gpi heparan sulfate → gpi + gpi in the endoplasmic reticulum. HMR_8404, encoded by PIGS or PIGU or PIGT or PIGK or GPAA1.
- gpi + H2O → dgpi + palmitate in the endoplasmic reticulum. HMR_8405 (EC 3.1.-.-), encoded by PGAP1.
- em3gacpail heparan sulfate + PE-LD pool → 1,2-diacylglycerol-LD-PE pool + em2emgacpail heparan sulfate in the endoplasmic reticulum. HMR 8397 (EC 2.7.-.-), encoded by PIGN.
- dolichyl-phosphate-D-mannose + em2emgacpail heparan sulfate → dolichyl-phosphate + mem2emgacpail heparan sulfate in the endoplasmic reticulum. HMR_8390 (EC 2.4.1.-), encoded by PIGZ.
- glycophosphatidylinositol-(GPI)-anchored-protein-precursor + mem2emgacpail heparan sulfate → gpi + mem2emgacpail in the endoplasmic reticulum. HMR_8407, encoded by PIGS or PIGU or PIGT or PIGK or GPAA1.
- em2emgacpail heparan sulfate + PE-LD pool → 1,2-diacylglycerol-LD-PE pool + gpi heparan sulfate in the endoplasmic reticulum. HMR_8398, encoded by PIGF or PIGG.
- em2emgacpail heparan sulfate + glycophosphatidylinositol-(GPI)-anchored-protein-precursor → em2emgacpail + gpi in the endoplasmic reticulum. HMR_8402, encoded by PIGS or PIGU or PIGT or PIGK or GPAA1.
- em2emgacpail + H2O → dem2emgacpail + palmitate in the endoplasmic reticulum. HMR_8403 (EC 3.1.-.-), encoded by PGAP1.
- m3gacpail heparan sulfate + PE-LD pool → 1,2-diacylglycerol-LD-PE pool + m2emgacpail heparan sulfate in the endoplasmic reticulum. HMR_8394 (EC 2.7.-.-), encoded by PIGN.
- dolichyl-phosphate-D-mannose + m2emgacpail heparan sulfate → dolichyl-phosphate + m3emgacpail heparan sulfate in the endoplasmic reticulum. HMR_8389 (EC 2.4.1.-), encoded by PIGZ.
- m3emgacpail heparan sulfate + PE-LD pool → 1,2-diacylglycerol-LD-PE pool + mem2emgacpail heparan sulfate in the endoplasmic reticulum. HMR_8401, encoded by PIGF or PIGO or PIGG.
- m2emgacpail heparan sulfate + PE-LD pool → 1,2-diacylglycerol-LD-PE pool + em2emgacpail heparan sulfate in the endoplasmic reticulum. HMR_8396, encoded by PIGF or PIGO or PIGG.
- glycophosphatidylinositol-(GPI)-anchored-protein-precursor + m3gacpail heparan sulfate → gpi + m3gacpail in the endoplasmic reticulum. HMR_8406, encoded by PIGS or PIGU or PIGT or PIGK or GPAA1.
- m2gacpail heparan sulfate + PE-LD pool → 1,2-diacylglycerol-LD-PE pool + memgacpail heparan sulfate in the endoplasmic reticulum. HMR_8392 (EC 2.7.-.-), encoded by PIGN.
- dolichyl-phosphate-D-mannose + memgacpail heparan sulfate → dolichyl-phosphate + m2emgacpail heparan sulfate in the endoplasmic reticulum. HMR_8388 (EC 2.4.1.-), encoded by PIGB.
- mgacpail heparan sulfate + PE-LD pool → 1,2-diacylglycerol-LD-PE pool + emgacpail heparan sulfate in the endoplasmic reticulum. HMR_8391 (EC 2.7.-.-), encoded by PIGN.
- dolichyl-phosphate-D-mannose + emgacpail heparan sulfate → dolichyl-phosphate + memgacpail heparan sulfate in the endoplasmic reticulum. HMR_8387 (EC 2.4.1.-), encoded by PIGV.

Genes: PIGQ, PIGH, PIGC, PYURF, PIGA, PIGP, PIGL, PIGW, PIGM, PIGX, PIGV, PIGB, PIGZ, PIGN, PIGF, PIGO, PIGG, PIGS, PIGU, PIGT, PIGK, GPAA1, PGAP1